One subsystem of 574093.3 (emmamglass/PATHGENN), a genome-scale metabolic model of Streptococcus pneumoniae AP200: 14 reactions and 17 genes.
The model file names no subsystems; reactions are grouped by the subsystem or pathway that their identifiers have in BiGG, VMH, KEGG or MetaCyc, so a group may be only a fragment of its pathway.
The model names genes by KEGG entries, such as spn:SP_0831. These are probably homologs, not this organism's own genes.

1. Nicotinate D-ribonucleoside:orthophosphate ribosyltransferase, EC 2.4.2.1
   Nicotinate D-ribonucleoside + Phosphate <-> Niacin + H+ + Ribose 1-phosphate  (cytosol)
   Genes: spn:SP_0831 or spd:SPD_0730

2. Nicotinate Phosphoribosyltransferase, EC 2.4.2.11
   PPi + Nicotinate ribonucleotide <-> PRPP + Niacin  (cytosol)
   Genes: aaxa:NCTC10138_01451 or spn:SP_1421

3. Nicotinamidase, EC 3.5.1.19, 3.5.1.4
   H2O + Nicotinamide <-> NH3 + Niacin  (cytosol)
   Genes: tep:TepRe1_1603

4. N-Ribosylnicotinamide:orthophosphate ribosyltransferase, EC 2.4.2.1
   N-Ribosylnicotinamide + Phosphate <-> Nicotinamide + H+ + Ribose 1-phosphate  (cytosol)
   Genes: spn:SP_0831 or spd:SPD_0730

5. NAD diphosphatase, EC 3.6.1.22, 3.6.1.9
   H2O + NAD -> AMP + 2 H+ + Nicotinamide ribonucleotide  (cytosol)
   Genes: pbt:ING2E5B_0323 or csto:CGC58_10520 or pit:PIN17_A1180

6. Atp:Nicotinamide-Nucleotide Adenylyltransferase, Nucleus, EC 2.7.7.1, 2.7.7.18
   Nicotinamide ribonucleotide + ATP <-> NAD + PPi  (cytosol)
   Genes: snb:SP670_1840 or obj:EIO64_03080 or mul:MUL_3692 or smf:Smon_0517

7. Nicotinamide-D-ribonucleotide amidohydrolase, EC 3.5.1.42
   H2O + Nicotinamide ribonucleotide <-> NH3 + Nicotinate ribonucleotide  (cytosol)
   Genes: snp:SPAP_1960

8. Atp:Nicotinamide-Nucleotide Adenylyltransferase, Nucleus, EC 2.7.7.1, 2.7.7.18
   Nicotinate ribonucleotide + ATP -> Deamido-NAD + PPi  (cytosol)
   Genes: snb:SP670_1840 or obj:EIO64_03080 or mul:MUL_3692 or smf:Smon_0517

9. Deamino-NAD+ nucleotidohydrolase, EC 3.6.1.22, 3.6.1.9
   H2O + Deamido-NAD <-> AMP + 2 H+ + Nicotinate ribonucleotide  (cytosol)
   Genes: pbt:ING2E5B_0323 or csto:CGC58_10520 or pit:PIN17_A1180

10. Nad(+) Synthetase, EC 6.3.1.5, 6.3.5.1
   ATP + NH3 + Deamido-NAD -> NAD + PPi + AMP + 2 H+  (cytosol)
   Genes: spn:SP_1420

11. ATP:N-ribosylnicotinamide 5'-phosphotransferase, EC 2.7.1.22
   ATP + N-Ribosylnicotinamide <-> ADP + H+ + Nicotinamide ribonucleotide  (cytosol)
   Genes: smf:Smon_0517

12. Rxnbwi-19.X, EC 2.7.1.23
   ATP + NAD <-> NADP + ADP + H+  (cytosol)
   Genes: spn:SP_1098

13. Maleamate Amidohydrolase, EC 3.5.1.107
   Maleate + NH3 <-> Maleamate + H2O  (cytosol)
   Genes: pdx:Psed_4173

14. Quinolinate Synthase, EC 2.5.1.72
   Iminoaspartate + Glycerone-phosphate -> 2 H2O + Phosphate + H+ + Quinolinate  (cytosol)
   Genes: saga:M5M_19155

Genes: spn:SP_0831, spd:SPD_0730, snb:SP670_1840, obj:EIO64_03080, mul:MUL_3692, smf:Smon_0517, pbt:ING2E5B_0323, csto:CGC58_10520, pit:PIN17_A1180, snp:SPAP_1960, aaxa:NCTC10138_01451, spn:SP_1421, spn:SP_1420, spn:SP_1098, tep:TepRe1_1603, pdx:Psed_4173, saga:M5M_19155

Subsystem: Nicotinate and nicotinamide metabolism